R_gnavus (DriesClose/Validation-PaRMMoSaHN): adenosine nucleotides degradation II
Organism: an organism or community that the file does not name
30 reactions and 9 genes.

reaction | equation | compartment | EC | gene rule | PMID
rxn00132_c0: Adenosine 5'-monophosphate phosphohydrolase | H2O + AMP → Phosphate + Adenosine | cytosol | 3.1.3.5 | BPNJPA_06165 | -
rxn01137_c0: Adenosine aminohydrolase | H2O + H+ + Adenosine → NH3 + Inosine | cytosol | 3.5.4.4 | BPNJPA_00375 | -
rxn01358_c0: inosine:phosphate alpha-D-ribosyltransferase | Phosphate + Inosine ⇌ Ribose 1-phosphate + HYXN | cytosol | 2.4.2.1 | BPNJPA_00385 or BPNJPA_04320 | -
rxn01297_c0: hypoxanthine:NAD+ oxidoreductase | H2O + NAD + HYXN ⇌ H+ + NADH + XAN | cytosol | 1.17.1.4, 1.1.1.204 | BPNJPA_10795 and (BPNJPA_10800 or BPNJPA_11480 or BPNJPA_11975) | -
rxn01522_c0: xanthine:NAD+ oxidoreductase | H2O + NAD + XAN ⇌ H+ + NADH + Urate | cytosol | 1.17.1.4, 1.1.1.204 | BPNJPA_10795 and (BPNJPA_10800 or BPNJPA_11480 or BPNJPA_11975) | -
rxn01985_c0: Deoxyinosine:orthophosphate ribosyltransferase | Phosphate + Deoxyinosine ⇌ HYXN + deoxyribose-1-phosphate | cytosol | 2.4.2.2, 2.4.2.4 | BPNJPA_00385 or BPNJPA_00405 or BPNJPA_04320 | -
rxn01446_c0: Deoxyguanosine:orthophosphate ribosyltransferase | Phosphate + Deoxyguanosine ⇌ Guanine + deoxyribose-1-phosphate | cytosol | 2.4.2.2, 2.4.2.4 | BPNJPA_00385 or BPNJPA_00405 or BPNJPA_04320 | -
rxn01548_c0: guanosine:phosphate alpha-D-ribosyltransferase | Phosphate + Guanosine ⇌ Ribose 1-phosphate + Guanine | cytosol | 2.4.2.1 | BPNJPA_00385 or BPNJPA_04320 | -
rxn01138_c0: Adenosine:phosphate alpha-D-ribosyltransferase | Phosphate + Adenosine ⇌ Adenine + Ribose 1-phosphate | cytosol | 2.4.2.1 | BPNJPA_00385 or BPNJPA_04320 | -
rxn01859_c0: Deoxyadenosine:orthophosphate ribosyltransferase | Phosphate + Deoxyadenosine ⇌ Adenine + deoxyribose-1-phosphate | cytosol | 2.4.2.1 | BPNJPA_00385 or BPNJPA_04320 | -
rxn01799_c0: deoxyuridine:orthophosphate 2-deoxy-D-ribosyltransferase | Phosphate + Deoxyuridine ⇌ Uracil + deoxyribose-1-phosphate | cytosol | 2.4.2.2, 2.4.2.4 | BPNJPA_00385 or BPNJPA_00405 or BPNJPA_04320 | -
rxn01684_c0: purine-nucleoside:phosphate ribosyltransferase | Phosphate + Nebularine ⇌ Ribose 1-phosphate + Purine | cytosol | 2.4.2.1 | BPNJPA_00385 or BPNJPA_04320 | -
rxn00363_c0: Cytidine-5'-monophosphate phosphohydrolase | H2O + CMP → Phosphate + Cytidine | cytosol | 3.1.3.5 | BPNJPA_06165 | -
rxn00708_c0: Uridine 5'-monophosphate phosphohydrolase | H2O + UMP → Phosphate + Uridine | cytosol | 3.1.3.5 | BPNJPA_06165 | -
rxn00831_c0: Inosine 5'-monophosphate phosphohydrolase | H2O + IMP → Phosphate + Inosine | cytosol | 3.1.3.5 | BPNJPA_06165 | -
rxn00913_c0: Guanosine 5'-monophosphate phosphohydrolase | H2O + GMP → Phosphate + Guanosine | cytosol | 3.1.3.5 | BPNJPA_06165 | -
rxn01145_c0: Thymidylate 5'-phosphohydrolase | H2O + dTMP → Phosphate + Thymidine | cytosol | 3.1.3.5 | BPNJPA_06165 | -
rxn01218_c0: 2'-Deoxycytidine 5'-monophosphate phosphohydrolase | H2O + dCMP → Phosphate + Deoxycytidine | cytosol | 3.1.3.5 | BPNJPA_06165 | -
rxn01445_c0: 2'-Deoxyguanosine 5'-monophosphate phosphohydrolase | H2O + dGMP → Phosphate + Deoxyguanosine | cytosol | 3.1.3.5 | BPNJPA_06165 | -
rxn01507_c0: 2'-Deoxyadenosine 5'-monophosphate phosphohydrolase | H2O + dAMP → Phosphate + Deoxyadenosine | cytosol | 3.1.3.5 | BPNJPA_06165 | -
rxn01858_c0: Deoxyadenosine aminohydrolase | H2O + H+ + Deoxyadenosine → NH3 + Deoxyinosine | cytosol | 3.5.4.4 | BPNJPA_00375 | -
rxn01521_c0: 2'-Deoxyuridine 5'-monophosphate phosphohydrolase | H2O + dUMP → Phosphate + Deoxyuridine | cytosol | 3.1.3.5 | BPNJPA_06165 | -
rxn01670_c0: Nicotinamide ribonucleotide phosphohydrolase | H2O + Nicotinamide ribonucleotide → Phosphate + N-Ribosylnicotinamide | cytosol | 3.1.3.5 | BPNJPA_06165 | -
rxn01646_c0: N-Ribosylnicotinamide:orthophosphate ribosyltransferase | Phosphate + N-Ribosylnicotinamide → H+ + Ribose 1-phosphate + Nicotinamide | cytosol | 2.4.2.1 | BPNJPA_00385 or BPNJPA_04320 | -
rxn01961_c0: Xanthosine 5'-phosphate phosphohydrolase | H2O + XMP → Phosphate + Xanthosine | cytosol | 3.1.3.5 | BPNJPA_06165 | -
rxn01649_c0: Xanthosine:orthophosphate ribosyltransferase | Phosphate + Xanthosine → Ribose 1-phosphate + XAN | cytosol | 2.4.2.1 | BPNJPA_00385 or BPNJPA_04320 | -
rxn02400_c0: Nicotinate D-ribonucleotide phosphohydrolase | H2O + Nicotinate ribonucleotide → Phosphate + Nicotinate D-ribonucleoside | cytosol | 3.1.3.5 | BPNJPA_06165 | -
rxn01647_c0: Nicotinate D-ribonucleoside:orthophosphate ribosyltransferase | Phosphate + Nicotinate D-ribonucleoside → H+ + Ribose 1-phosphate + Niacin | cytosol | 2.4.2.1 | BPNJPA_00385 or BPNJPA_04320 | -
rxn05050_c0: 5'-ribonucleotide phosphohydrolase | H2O + 5'-Ribonucleotide → Phosphate + H+ + Ribonucleoside | cytosol | 3.1.3.5 | BPNJPA_06165 | -
rxn09010_c0: 5'-nucleotidase (dIMP) | H2O + dIMP → Phosphate + Deoxyinosine | cytosol | 3.1.3.5 | BPNJPA_06165 | -